Atrazine degradation - Acinetobacter sp. P1332
KEGG pathway acpz00791
Organism: Acinetobacter sp. P1332 (Prokaryotes > Bacteria > other Gammaproteobacteria > Acinetobacter)
The steps and any description are KEGG's general ones. This genome's genes are matched to them by orthology.
Only part of this genome's gene assignments is listed here.
Class: Metabolism > Xenobiotics biodegradation and metabolism

## Reactions
- Urea-1-carboxylate => CO2. Urea-1-carboxylate + H2O <=> 2 CO2 + 2 Ammonia (R00005, EC 3.5.1.54). Catalysed by allophanate hydrolase: atzF (ACFN7Z_03670).
